A KEGG organism pathway
Organism: Wolbachia endosymbiont of Drosophila pseudotakahashii (Prokaryotes > Bacteria > Alphaproteobacteria > Wolbachia)
The steps and any description are KEGG's general ones. This genome's genes are matched to them by orthology.

Reactions
Pantetheine 4'-phosphate <=> Dephospho-CoA. ATP + Pantetheine 4'-phosphate <=> Diphosphate + Dephospho-CoA (R03035, EC 2.7.7.3). Catalysed by pantetheine-phosphate adenylyltransferase: coaD (ONI09_05050).
Dephospho-CoA => CoA. ATP + Dephospho-CoA <=> ADP + CoA (R00130, EC 2.7.1.24). Catalysed by dephospho-CoA kinase: coaE (ONI09_05560).
CoA + Apo-[acyl-carrier protein] => Acyl-carrier protein + Adenosine 3',5'-bisphosphate. CoA + Apo-[acyl-carrier protein] <=> Adenosine 3',5'-bisphosphate + Acyl-carrier protein (R01625, EC 2.7.8.7). Catalysed by holo-[acyl-carrier protein] synthase: ONI09_01365.

The pathway described above: Pantothenate and CoA biosynthesis - Wolbachia endosymbiont of Drosophila pseudotakahashii
KEGG pathway wev00770
Class: Metabolism > Metabolism of cofactors and vitamins
